One subsystem of model (Unsaif/metabolic_modelling_advancements), a genome-scale metabolic model of an organism or community that the file does not name: 4 reactions and 4 genes.
The model file names no subsystems; reactions are grouped by the subsystem or pathway that their identifiers have in BiGG, VMH, KEGG or MetaCyc, so a group may be only a fragment of its pathway.

1. FMNH2 dependent monooxygenase
   Reduced FMN + O2 + Taurine => Aminoacetaldehyde + FMN + H+ + H2O + Sulfite  (cytosol)
   Genes: NP_215306.1

2. Aminoacetaldehyde oxidation
   Aminoacetaldehyde + H2O + Nicotinamide adenine dinucleotide => Glycine + 2 H+ + Nicotinamide adenine dinucleotide - reduced  (cytosol)
   Genes: NP_214972.1

3. MSHAMID
   H2O + Bimane conjugated mycothiol (mtb) => 1D-myo-inositol 2-deoxy-D-glucopyranoside + Acetyl-cystine-bimane  (cytosol)
   Genes: NP_215598.1

4. Mycothiol synthase
   Acetyl-CoA + Cys-1D-myo-inositol 2-deoxy-D-glucopyranoside => Coenzyme A + Mycothiol (reduced)  (cytosol)
   Genes: NP_215334.1

Subsystem: Sulfur metabolism